AGORA2 Escherichia coli APEC O1: Vitamin B2 metabolism
Organism: Escherichia coli APEC O1
16 reactions and 24 genes.

1. 3,4-Dihydroxy-2-butanone-4-phosphate synthase (DB4PS), EC 4.1.99.12
   D-ribulose 5-phosphate(2-) -> 3,4-dihydroxy-2-butanone 4-phosphate + Formate + H+  (cytosol)
   Genes: 405955.13.3474_6.peg

2. riboflavin synthase (RBFSa), EC 2.5.1.9
   4-(1-D-Ribitylamino)-5-aminouracil + 3,4-dihydroxy-2-butanone 4-phosphate -> 6,7-Dimethyl-8-(1-D-ribityl)lumazine + 2 H2O + phosphate  (cytosol)
   Genes: 405955.13.415_8.peg

3. riboflavin synthase (RBFSb), EC 2.5.1.9
   2 6,7-Dimethyl-8-(1-D-ribityl)lumazine -> 4-(1-D-Ribitylamino)-5-aminouracil + Riboflavin  (cytosol)
   Genes: 405955.13.1750_10.peg

4. CTP:riboflavin 5-phosphotransferase (RBF5PT)
   CTP + Riboflavin <-> CDP + FMN + H+  (cytosol)
   Genes: WP_001298324.1

5. Acid Phosphatase (FMN) (ACP1_FMN_), EC 3.1.3.2
   FMN + H2O -> phosphate + Riboflavin  (cytosol)
   Genes: WP_000114251.1

6. Riboflavin Kinase (RBFK), EC 2.7.1.26
   ATP + Riboflavin -> ADP + FMN + H+  (cytosol)
   Genes: 405955.13.23_19_17.peg

7. FMN Adenylyltransferase (FMNAT), EC 2.7.7.2
   ATP + FMN + H+ -> FAD + Diphosphate  (cytosol)
   Genes: 405955.13.23_19_17.peg

8. FMN reductase (FMNRx), EC 1.5.1.29
   FMN + H+ + NADH -> Reduced FMN + NAD+  (cytosol)
   Genes: WP_001179442.1 or APECO1_RS04800 or WP_001028100.1

9. diaminohydroxyphosphoribosylaminopryrimidine deaminase (25drapp) (DHPPDA2), EC 3.5.4.26
   2,5-Diamino-6-(ribosylamino)-4-(3H)-pyrimidinone 5-phosphate + H2O + H+ -> 5-Amino-6-(5-phosphoribosylamino)uracil + Ammonium  (cytosol)
   Genes: 405955.13.414_2_5.peg

10. 5-amino-6-(5-phosphoribosylamino)uracil reductase (APRAUR), EC 1.1.1.193
   5-Amino-6-(5-phosphoribosylamino)uracil + H+ + NADPH -> 5-Amino-6-(5-phosphoribitylamino)uracil + NADP+  (cytosol)
   Genes: 405955.13.414_2_5.peg

11. pyrimidine phosphatase (PMDPHT), EC 3.1.3.-
   5-Amino-6-(5-phosphoribitylamino)uracil + H2O -> 4-(1-D-Ribitylamino)-5-aminouracil + phosphate  (cytosol)
   Genes: WP_001298457.1

12. Ferroxidase (FERO), EC 1.16.3.1
   4 Fe2+ + 4 H+ + O2 -> 4 Fe3+ + 2 H2O  (cytosol)
   Genes: APECO1_RS03945

13. GTP cyclohydrolase II (GTPCII), EC 3.5.4.25
   GTP + 3 H2O -> 2,5-Diamino-6-hydroxy-4-(5-phosphoribosylamino)-pyrimidine + Formate + 2 H+ + Diphosphate  (cytosol)
   Genes: 405955.13.1389.peg

14. diaminohydroxyphosphoribosylaminopyrimidine deaminase (DHPPDA), EC 3.5.4.26
   2,5-Diamino-6-hydroxy-4-(5-phosphoribosylamino)-pyrimidine + H2O + H+ -> 5-Amino-6-(5-phosphoribosylamino)uracil + Ammonium  (cytosol)
   Genes: (APECO1_RS02105 and APECO1_RS02105) or (WP_001296347.1 or APECO1_RS16370)

15. GTP diphosphokinase (GTPDPK), EC 2.7.6.5
   ATP + GTP -> AMP + Guanosine 3-diphosphate 5-triphosphate + H+  (cytosol)
   Genes: APECO1_RS15795 or APECO1_RS20845 or WP_000226815.1

16. 5-Nucleotidase (dTMP) (NTD5_a), EC 3.1.3.35, 3.1.3.5, 3.1.3.89
   H2O + NMN -> phosphate + N-Ribosylnicotinamide  (cytosol)
   Genes: (APECO1_RS22480 or APECO1_RS02440 or APECO1_RS22490 or APECO1_RS22475) or APECO1_RS23205

Genes: WP_000114251.1, 405955.13.414_2_5.peg, 405955.13.3474_6.peg, APECO1_RS02105, WP_001296347.1, APECO1_RS16370, APECO1_RS03945, 405955.13.23_19_17.peg, WP_001179442.1, APECO1_RS04800, WP_001028100.1, 405955.13.1389.peg, APECO1_RS15795, APECO1_RS20845, WP_000226815.1, APECO1_RS22480, APECO1_RS02440, APECO1_RS22490, APECO1_RS22475, APECO1_RS23205, WP_001298457.1, WP_001298324.1, 405955.13.415_8.peg, 405955.13.1750_10.peg